One subsystem of AGORA2 Salmonella enterica subsp enterica serovar Agona str 49 E 09, a genome-scale metabolic model of Salmonella enterica subsp enterica serovar Agona str 49 E 09, version 2.01: 15 reactions and 23 genes.

1. 4-amino-5-hydroxymethyl-2-methylpyrimidine synthetase
   5-amino-1-(5-phospho-D-ribosyl)imidazole + H2O => 4-Amino-5-hydroxymethyl-2-methylpyrimidine + glycolaldehyde + 0.5 O2 + phosphate  (cytosol)
   Genes: SA49_RS28295

2. hydroxymethylpyrimidine kinase (ATP), EC 2.7.1.49
   4-Amino-5-hydroxymethyl-2-methylpyrimidine + ATP => 4-Amino-2-methyl-5-phosphomethylpyrimidine + ADP + H+  (cytosol)
   Genes: SA49_RS08590

3. phosphomethylpyrimidine kinase, EC 2.7.4.7
   4-Amino-2-methyl-5-phosphomethylpyrimidine + ATP => 2-Methyl-4-amino-5-hydroxymethylpyrimidine diphosphate + ADP  (cytosol)
   Genes: 1265625.3.343_18.peg

4. thiamine-phosphate diphosphorylase, EC 2.5.1.3
   2-Methyl-4-amino-5-hydroxymethylpyrimidine diphosphate + 4-Methyl-5-(2-phosphoethyl)-thiazole + H+ => Diphosphate + Thiamin monophosphate  (cytosol)
   Genes: SA49_RS28300

5. Thiamin Phosphatase, EC 3.1.3.1, 3.1.3.100, 3.1.3.2
   H2O + Thiamin monophosphate => phosphate + Thiamin  (cytosol)
   Genes: WP_000830109.1

6. thiamine kinase, EC 2.7.1.89
   ATP + Thiamin => ADP + H+ + Thiamin monophosphate  (cytosol)
   Genes: (SA49_RS15155 or WP_001257320.1) or WP_001030540.1

7. thiamine-phosphate kinase, EC 2.7.4.16
   ATP + Thiamin monophosphate => ADP + Thiamine diphosphate  (cytosol)
   Genes: SA49_RS24850 or WP_000752134.1

8. Thiamine-phosphate diphosphorylase
   2-Methyl-4-amino-5-hydroxymethylpyrimidine diphosphate + 4-Methyl-5-[2-(phosphonooxy)ethyl]-1,3-thiazole-2-carboxylate + 2 H+ <=> CO2 + Diphosphate + Thiamin monophosphate  (cytosol)
   Genes: 1265625.3.4724_5.peg

9. thiaminase, EC 3.5.99.2
   H2O + Thiamin => 4-Amino-5-hydroxymethyl-2-methylpyrimidine + 4-Methyl-5-(2-hydroxyethyl)-thiazole + H+  (cytosol)
   Genes: SA49_RS20260 or WP_001237059.1

10. hydroxyethylthiazole kinase, EC 2.7.1.50
   4-Methyl-5-(2-hydroxyethyl)-thiazole + ATP => 4-Methyl-5-(2-phosphoethyl)-thiazole + ADP + H+  (cytosol)
   Genes: SA49_RS08585 or WP_001182167.1

11. 4-amino-2-methyl-5-phosphomethylpyrimidine synthetase
   5-amino-1-(5-phospho-D-ribosyl)imidazole + H2O + NAD+ => 4-Amino-2-methyl-5-phosphomethylpyrimidine + 2 Formate + 3 H+ + NADH  (cytosol)

12. 4-amino-2-methyl-5-phosphomethylpyrimidine synthetase
   5-amino-1-(5-phospho-D-ribosyl)imidazole + S-Adenosyl-L-methionine => 4-Amino-2-methyl-5-phosphomethylpyrimidine + carbon monoxide + 5-Deoxyadenosine + Formate + 2 H+ + L-methionine  (cytosol)
   Genes: 1265625.3.4723_16.peg

13. tRNA uracil 4-sulfurtransferase
   Adenylyl-[ThiS protein] + S-sulfanylcysteine-[IscS protein] + NADPH <=> AMP + HS-[IscS protein] + NADP+ + Thiocarboxy-[ThiS protein]  (cytosol)
   Genes: 1265625.3.3992_21.peg

14. Thiazole synthase
   1-deoxy-D-xylulose 5-phosphate + Iminoglycine + Thiocarboxy-[ThiS protein] <=> 2-[(2R,5Z)-2-Carboxy-4-methylthiazol-5(2H)-ylidene]ethyl phosphate + 2 H2O + H+ + [ThiS protein]  (cytosol)
   Genes: 1265625.3.4727.peg

15. thiazole phosphate synthesis
   ATP + L-cysteine + 1-deoxy-D-xylulose 5-phosphate + L-tyrosine => 4-Hydroxy-benzyl alcohol + 4-Methyl-5-(2-phosphoethyl)-thiazole + L-alanine + AMP + CO2 + H2O + H+ + Diphosphate  (cytosol)
   Genes: SA49_RS28305 and unknown genes and WP_000143862.1 and SA49_RS28315 and (SA49_RS28310 or WP_001166842.1)

Genes: SA49_RS28295, 1265625.3.4723_16.peg, 1265625.3.4727.peg, SA49_RS08585, WP_001182167.1, SA49_RS08590, 1265625.3.343_18.peg, 1265625.3.3992_21.peg, WP_000830109.1, SA49_RS28305, WP_000143862.1, SA49_RS28315, SA49_RS28310, WP_001166842.1, SA49_RS15155, WP_001257320.1, WP_001030540.1, SA49_RS20260, WP_001237059.1, SA49_RS24850, WP_000752134.1, SA49_RS28300, 1265625.3.4724_5.peg

Subsystem: Thiamine metabolism